Cardiolipin Biosynthesis CL(i-13:0/i-20:0/i-13:0/i-22:0) (SMP0059646, PW060585)

Organism: Homo sapiens
Category: Disease

Description
Cardiolipin (CL) is an important component of the inner mitochondrial membrane where it constitutes about 20% of the total lipid composition. It is essential for the optimal function of numerous enzymes that are involved in mitochondrial energy metabolism. (Wikipedia) Cardiolipin biosynthesis occurs mainly in the mitochondria, but there also exists an alternative synthesis route for CDP-diacylglycerol that takes place in the endoplasmic reticulum. This second route may supplement this pathway. All membrane-localized enzymes are coloured dark green in the image. First, dihydroxyacetone phosphate (or glycerone phosphate) from glycolysis is used by the cytosolic enzyme glycerol-3-phosphate dehydrogenase [NAD(+)] to synthesize sn-glycerol 3-phosphate. Second, the mitochondrial outer membrane enzyme glycerol-3-phosphate acyltransferase esterifies an acyl-group to the sn-1 position of sn-glycerol 3-phosphate to form 1-acyl-sn-glycerol 3-phosphate (lysophosphatidic acid or LPA). Third, the enzyme 1-acyl-sn-glycerol-3-phosphate acyltransferase converts LPA into phosphatidic acid (PA or 1,2-diacyl-sn-glycerol 3-phosphate) by esterifying an acyl-group to the sn-2 position of the glycerol backbone. PA is then transferred to the inner mitochondrial membrane to continue cardiolipin synthesis. Fourth, magnesium-dependent phosphatidate cytidylyltransferase catalyzes the conversion of PA into CDP-diacylglycerol. Fifth, CDP-diacylglycerol--glycerol-3-phosphate 3-phosphatidyltransferase synthesizes phosphatidylglycerophosphate (PGP). Sixth, phosphatidylglycerophosphatase and protein-tyrosine phosphatase dephosphorylates PGP to form phosphatidylglycerol (PG). Last, cardiolipin synthase catalyzes the synthesis of cardiolipin by transferring a phosphatidyl group from a second CDP-diacylglycerol to PG. It requires a divalent metal cation cofactor. Newly synthesized cardiolipins undergo remodeling, a process carried out by the enzyme tafazzin. A mutated tafazzin gene disrupts this post-synthetic remodeling and causes Barth syndrome (BTHS), an X-linked human disease (PMID: 16973164). BTHS patients seem to lack acyl specificity and consequently, many potential cardiolipin species can exist (PMID: 16226238).

Reactions
1. NADH + Dihydroxyacetone phosphate + Hydrogen Ion => NAD + Glycerol 3-phosphate; catalysed by Glycerol-3-phosphate dehydrogenase [NAD(+)], cytoplasmic (GPD1)
2. Isotridecanoyl-CoA + Glycerol 3-phosphate => Coenzyme A + LPA(i-13:0/0:0); catalysed by Glycerol-3-phosphate acyltransferase 1, mitochondrial (GPAM)
3. LPA(i-13:0/0:0) + Isoeicosanoyl-CoA => Coenzyme A + PA(i-13:0/i-20:0); catalysed by 1-acyl-sn-glycerol-3-phosphate acyltransferase epsilon (AGPAT5)
4. Cytidine triphosphate + PA(i-13:0/i-20:0) => CDP-DG(i-13:0/i-20:0) + Pyrophosphate; catalysed by Phosphatidate cytidylyltransferase 2 (CDS2); EC 2.7.7.41
5. CDP-DG(i-13:0/i-20:0) + Glycerol 3-phosphate => Cytidine monophosphate + PGP(i-13:0/i-20:0); catalysed by CDP-diacylglycerol--glycerol-3-phosphate 3-phosphatidyltransferase, mitochondrial (PGS1); EC 2.7.8.5
6. Water + PGP(i-13:0/i-20:0) => PG(i-13:0/i-20:0) + Phosphate; catalysed by Phosphatidylglycerophosphatase and protein-tyrosine phosphatase 1 (PTPMT1)
7. CDP-DG(i-13:0/i-22:0) + PG(i-13:0/i-20:0) => Cytidine monophosphate + CL(i-13:0/i-20:0/i-13:0/i-22:0); catalysed by Cardiolipin synthase (CRLS1)

Linked pathways
Glycolysis via Dihydroxyacetone phosphate

Proteins
Phosphatidate cytidylyltransferase 2 (CDS2, O95674); Cardiolipin synthase (CRLS1, Q9UJA2); CDP-diacylglycerol--glycerol-3-phosphate 3-phosphatidyltransferase, mitochondrial (PGS1, Q32NB8); Glycerol-3-phosphate acyltransferase 1, mitochondrial (GPAM, Q9HCL2); Glycerol-3-phosphate dehydrogenase [NAD(+)], cytoplasmic (GPD1, P21695); Phosphatidylglycerophosphatase and protein-tyrosine phosphatase 1 (PTPMT1, Q8WUK0); 1-acyl-sn-glycerol-3-phosphate acyltransferase epsilon (AGPAT5, Q9NUQ2)

Metabolites
CDP-DG(i-13:0/i-20:0); CDP-DG(i-13:0/i-22:0); CL(i-13:0/i-20:0/i-13:0/i-22:0); Coenzyme A; Cytidine monophosphate; Cytidine triphosphate; Dihydroxyacetone phosphate; Glycerol 3-phosphate; Hydrogen Ion; Isoeicosanoyl-CoA; Isotridecanoyl-CoA; LPA(i-13:0/0:0); NAD; NADH; PA(i-13:0/i-20:0); PG(i-13:0/i-20:0); PGP(i-13:0/i-20:0); Phosphate; Pyrophosphate; Water

References
PMID 16678169, PMID 21173190, PMID 22409430, PMID 18238778, PMID 16460752, PMID 24549054, PMID 7772607, PMID 14702039, PMID 17974005